A KEGG organism pathway
Organism: Acanthopagrus latus (yellowfin seabream) (Eukaryotes > Animals > Fishes > other Teleostei) (part 5 of 13)
Genes are placed on KEGG's reference pathway by orthology. The organism may not use every step.

[Reaction sequence 64]
3. trans,trans-Farnesyl diphosphate + Isopentenyl diphosphate <=> Geranylgeranyl diphosphate. trans,trans-Farnesyl diphosphate + Isopentenyl diphosphate <=> Diphosphate + Geranylgeranyl diphosphate (R02061, EC 2.5.1.29). Catalysed by geranylgeranyl diphosphate synthase, type III: ggps1.

[Reaction sequence 65]
1. 1D-myo-Inositol 1,3,4-trisphosphate <=> 1D-myo-Inositol 1,3,4,6-tetrakisphosphate. ATP + 1D-myo-Inositol 1,3,4-trisphosphate <=> ADP + 1D-myo-Inositol 1,3,4,6-tetrakisphosphate (R03429, EC 2.7.1.159). Catalysed by inositol-1,3,4-trisphosphate 5/6-kinase / inositol-tetrakisphosphate 1-kinase: itpk1b (119004416), 119033877.
2. 1D-myo-Inositol 1,3,4,6-tetrakisphosphate <=> 1D-myo-Inositol 1,3,4,5,6-pentakisphosphate. ATP + 1D-myo-Inositol 1,3,4,6-tetrakisphosphate <=> ADP + 1D-myo-Inositol 1,3,4,5,6-pentakisphosphate (R03478, EC 2.7.1.140). Catalysed by inositol-polyphosphate multikinase: ipmkb (119009640).
3. 1D-myo-Inositol 1,3,4,5,6-pentakisphosphate <=> Phytic acid. Phytic acid + ADP <=> 1D-myo-Inositol 1,3,4,5,6-pentakisphosphate + ATP (R05202, EC 2.7.1.158). Catalysed by inositol-pentakisphosphate 2-kinase: ippk (119021581).

[Reaction sequence 66]
1. (Gal)2 (GlcA)1 (Xyl)1 (Ser)1 <=> (Gal)2 (GalNAc)1 (GlcA)1 (Xyl)1 (Ser)1. UDP-N-acetyl-D-galactosamine + G00157 <=> UDP + G00158 (R05929, EC 2.4.1.174). Catalysed by chondroitin sulfate N-acetylgalactosaminyltransferase 1/2: 119019894, csgalnact1a (119030081), csgalnact2 (119033026).
2. (Gal)2 (GalNAc)1 (GlcA)1 (Xyl)1 (Ser)1 <=> (Gal)2 (GalNAc)1 (GlcA)2 (Xyl)1 (Ser)1. UDP-D-glucuronate + G00158 <=> UDP + G00159 (R05931, EC 2.4.1.226). Catalysed by chondroitin polymerizing factor: chpfa (119026403); chondroitin polymerizing factor 2: chpf2 (119008338); chondroitin sulfate synthase: chsy1 (119018171).
3. (Gal)2 (GalNAc)1 (GlcA)2 (Xyl)1 (Ser)1 <=> (Gal)2 (GalNAc)2 (GlcA)2 (Xyl)1 (Ser)1. UDP-N-acetyl-D-galactosamine + G00159 <=> UDP + G00160 (R05932, EC 2.4.1.175). Catalysed by chondroitin polymerizing factor: chpfa; chondroitin sulfate synthase: chsy1.

[Reaction sequence 67]
1. (Gal)2 (GlcA)1 (Xyl)1 (Ser)1 <=> (Gal)2 (GlcA)1 (GlcNAc)1 (Xyl)1 (Ser)1. UDP-N-acetyl-D-glucosamine + G00157 <=> UDP + G00162 (R05930, EC 2.4.1.223). Catalysed by alpha-1,4-N-acetylglucosaminyltransferase EXTL2: extl2 (119011115); alpha-1,4-N-acetylglucosaminyltransferase EXTL3: extl3 (119013096).
2. (Gal)2 (GlcA)1 (GlcNAc)1 (Xyl)1 (Ser)1 <=> (Gal)2 (GlcA)2 (GlcNAc)1 (Xyl)1 (Ser)1. UDP-D-glucuronate + G00162 <=> UDP + G00163 (R05935, EC 2.4.1.225). Catalysed by glucuronyl/N-acetylglucosaminyl transferase EXT1: 119005988, 119012419, ext1b (119016449), 119017160; glucuronyl/N-acetylglucosaminyl transferase EXT2: ext2 (119017615).
3. (Gal)2 (GlcA)2 (GlcNAc)1 (Xyl)1 (Ser)1 <=> (Gal)2 (GlcA)2 (GlcNAc)2 (Xyl)1 (Ser)1. UDP-N-acetyl-D-glucosamine + G00163 <=> UDP + G00164 (R05936, EC 2.4.1.224). Catalysed by alpha-1,4-N-acetylglucosaminyltransferase EXTL3: extl3.

[Reaction sequence 68]
1. L-Arginine <=> Guanidinoacetate. L-Arginine + Glycine <=> L-Ornithine + Guanidinoacetate (R00565, EC 2.1.4.1). Catalysed by glycine amidinotransferase: gatm (119018688).
2. Guanidinoacetate <=> Creatine. S-Adenosyl-L-methionine + Guanidinoacetate <=> S-Adenosyl-L-homocysteine + Creatine (R01883, EC 2.1.1.2). Catalysed by guanidinoacetate N-methyltransferase: gamt (119028000).
3. Creatine <=> Phosphocreatine. ATP + Creatine <=> ADP + Phosphocreatine (R01881, EC 2.7.3.2). Catalysed by creatine kinase: 119012787, 119020310, ckmt1 (119024065), ckmt2a (119030595), ckba (119034360); creatine kinase M-type: ckmb (119013669), zgc:172076 (119024053), ckma (119030665).
4. Phosphocreatine <=> Creatinine. Phosphocreatine <=> Creatinine + Orthophosphate (R07420). Non-enzymatic.

[Reaction sequence 69]
1. L-Glutamate <=> L-Glutamyl 5-phosphate. ATP + L-Glutamate <=> ADP + L-Glutamyl 5-phosphate (R00239, EC 2.7.2.11). Catalysed by delta-1-pyrroline-5-carboxylate synthetase: aldh18a1 (119010131), 119033345.
2. L-Glutamyl 5-phosphate <=> L-Glutamate 5-semialdehyde. L-Glutamate 5-semialdehyde + Orthophosphate + NADP+ <=> L-Glutamyl 5-phosphate + NADPH + H+ (R03313, EC 1.2.1.41). Catalysed by delta-1-pyrroline-5-carboxylate synthetase: aldh18a1, 119033345.
3. L-Glutamate 5-semialdehyde <=> (S)-1-Pyrroline-5-carboxylate. L-Glutamate 5-semialdehyde <=> (S)-1-Pyrroline-5-carboxylate + H2O (R03314). Non-enzymatic.
4. (S)-1-Pyrroline-5-carboxylate <=> L-Proline. Reaction R01251 (pycr1a, pycr1b, pycr3), as in step 3 of reaction sequence 60.

[Reaction sequence 70]
1. Triacylglycerol <=> 1,2-Diacyl-sn-glycerol. Triacylglycerol + H2O <=> 1,2-Diacyl-sn-glycerol + Fatty acid (R02250, EC 3.1.1.3). Catalysed by bile salt-stimulated lipase: 119019369, 119030027, 119030069, 119030526; patatin-like phospholipase domain-containing protein 3: pnpla3 (119032811); pancreatic lipase-related protein 1: 119033756; patatin-like phospholipase domain-containing protein 2: 119023544, 119023958, 119023963, pnpla2 (119024376); hepatic triacylglycerol lipase: lipca (119017916); endothelial lipase: lipg (119019247).
2. 1,2-Diacyl-sn-glycerol <=> 1-Acylglycerol. 1,2-Diacyl-sn-glycerol + H2O <=> 1-Acylglycerol + Fatty acid (R02687, EC 3.1.1.3). Catalysed by bile salt-stimulated lipase: 119019369, 119030027, 119030069, 119030526; patatin-like phospholipase domain-containing protein 3: pnpla3; pancreatic lipase-related protein 1: 119033756; patatin-like phospholipase domain-containing protein 2: 119023544, 119023958, 119023963, pnpla2; hepatic triacylglycerol lipase: lipca; endothelial lipase: lipg.
3. 1-Acylglycerol <=> Glycerol. 1-Acylglycerol + H2O <=> Glycerol + Fatty acid (R01351, EC 3.1.1.23). Catalysed by acylglycerol lipase: mgll (119022633); abhydrolase domain-containing protein 16A: abhd16a (119006334).

[Reaction sequence 71]
1. Propanoyl-CoA <=> (S)-Methylmalonyl-CoA. ATP + Propanoyl-CoA + HCO3- <=> ADP + Orthophosphate + (S)-Methylmalonyl-CoA (R01859, EC 6.4.1.3). Catalysed by propionyl-CoA carboxylase alpha subunit: pcca (119034111); propionyl-CoA carboxylase beta subunit: pccb (119004308).
2. (S)-Methylmalonyl-CoA <=> (R)-Methylmalonyl-CoA. (R)-Methylmalonyl-CoA <=> (S)-Methylmalonyl-CoA (R02765, EC 5.1.99.1). Catalysed by methylmalonyl-CoA/ethylmalonyl-CoA epimerase: mcee (119018158).
3. (R)-Methylmalonyl-CoA <=> Succinyl-CoA (R00833, EC 5.4.99.2). Catalysed by methylmalonyl-CoA mutase: mut (119012193).

[Reaction sequence 72]
1. alpha-D-Glucose <=> alpha-D-Glucose 6-phosphate. Reaction R01786 (hkdc1, 119018799, hk2, 119024612, 119031006, gck), as in step 1 of reaction sequence 8.
2. alpha-D-Glucose 6-phosphate <=> D-Glucose 1-phosphate. D-Glucose 1-phosphate <=> alpha-D-Glucose 6-phosphate (R00959, EC 5.4.2.2). Catalysed by phosphoglucomutase: 119011446, pgm1 (119029117); phosphoglucomutase / phosphopentomutase: pgm2 (119028430).
3. D-Glucose 1-phosphate <=> UDP-glucose. UTP + D-Glucose 1-phosphate <=> Diphosphate + UDP-glucose (R00289, EC 2.7.7.9). Catalysed by UTP--glucose-1-phosphate uridylyltransferase: 119022212, ugp2b (119033545).

[Reaction sequence 73]
1. Choline <=> Betaine aldehyde. Choline + Acceptor <=> Betaine aldehyde + Reduced acceptor (R01025, EC 1.1.99.1). Catalysed by choline dehydrogenase: chdh (119023271).
2. Betaine aldehyde <=> Betaine. Betaine aldehyde + NAD+ + H2O <=> Betaine + NADH + 2 H+ (R02565, EC 1.2.1.8). Catalysed by aldehyde dehydrogenase family 7 member A1: aldh7a1. Alternatively: Betaine aldehyde + NADP+ + H2O <=> Betaine + NADPH + 2 H+ (R02566, EC 1.2.1.8). Catalysed by aldehyde dehydrogenase family 7 member A1: aldh7a1.

[Reaction sequence 74]
1. Lactosylceramide <=> GM3. CMP-N-acetylneuraminate + Lactosylceramide <=> CMP + GM3 (R05937, EC 2.4.3.9). Catalysed by lactosylceramide alpha-2,3-sialyltransferase (sialyltransferase 9): st3gal5 (119007070).
2. GM3 <=> GD3. CMP-N-acetylneuraminate + GM3 <=> CMP + GD3 (R05940, EC 2.4.3.8). Catalysed by alpha-N-acetylneuraminate alpha-2,8-sialyltransferase (sialyltransferase 8A): st8sia1 (119032673).
3. GD3 <=> GT3. CMP-N-acetylneuraminate + GD3 <=> CMP + GT3 (R05947, EC 2.4.3.8). Catalysed by alpha-N-acetyl-neuraminate alpha-2,8-sialyltransferase (sialyltransferase 8E): st8sia5 (119030377); alpha-N-acetylneuraminate alpha-2,8-sialyltransferase (sialyltransferase 8A): st8sia1.

[Reaction sequence 75]
1. Choline <=> Choline phosphate. ATP + Choline <=> ADP + Choline phosphate (R01021, EC 2.7.1.32). Catalysed by choline/ethanolamine kinase: chka (119024379), chkb (119024658).
2. Choline phosphate <=> CDP-choline. CTP + Choline phosphate <=> Diphosphate + CDP-choline (R01890, EC 2.7.7.15). Catalysed by choline-phosphate cytidylyltransferase: pcyt1ba (119008349), pcyt1aa (119011533), pcyt1bb (119030680).
3. CDP-choline <=> Phosphatidylcholine. CDP-choline + 1,2-Diacyl-sn-glycerol <=> CMP + Phosphatidylcholine (R01321, EC 2.7.8.2). Catalysed by diacylglycerol cholinephosphotransferase: chpt1 (119032381); choline/ethanolamine phosphotransferase: cept1b (119021605).

[Reaction sequence 76]
1. Phosphatidylethanolamine <=> Phosphatidyl-N-methylethanolamine. S-Adenosyl-L-methionine + Phosphatidylethanolamine <=> S-Adenosyl-L-homocysteine + Phosphatidyl-N-methylethanolamine (R02056, EC 2.1.1.17). Catalysed by phosphatidylethanolamine/phosphatidyl-N-methylethanolamine N-methyltransferase: pemt (119010192).
2. Phosphatidyl-N-methylethanolamine <=> Phosphatidyl-N-dimethylethanolamine. S-Adenosyl-L-methionine + Phosphatidyl-N-methylethanolamine <=> S-Adenosyl-L-homocysteine + Phosphatidyl-N-dimethylethanolamine (R03424, EC 2.1.1.71). Catalysed by phosphatidylethanolamine/phosphatidyl-N-methylethanolamine N-methyltransferase: pemt.
3. Phosphatidyl-N-dimethylethanolamine <=> Phosphatidylcholine. S-Adenosyl-L-methionine + Phosphatidyl-N-dimethylethanolamine <=> S-Adenosyl-L-homocysteine + Phosphatidylcholine (R01320, EC 2.1.1.71). Catalysed by phosphatidylethanolamine/phosphatidyl-N-methylethanolamine N-methyltransferase: pemt.

[Reaction sequence 77]
1. Ethanolamine <=> Ethanolamine phosphate. ATP + Ethanolamine <=> ADP + Ethanolamine phosphate (R01468, EC 2.7.1.82). Catalysed by ethanolamine kinase: etnk2 (119020740), 119025078, etnk1 (119032319); choline/ethanolamine kinase: chka, chkb.
2. Ethanolamine phosphate <=> CDP-ethanolamine. CTP + Ethanolamine phosphate <=> Diphosphate + CDP-ethanolamine (R02038, EC 2.7.7.14). Catalysed by ethanolamine-phosphate cytidylyltransferase: 119014334, pcyt2 (119027403).
3. CDP-ethanolamine <=> Phosphatidylethanolamine. CDP-ethanolamine + 1,2-Diacyl-sn-glycerol <=> CMP + Phosphatidylethanolamine (R02057, EC 2.7.8.1). Catalysed by ethanolaminephosphotransferase: selenoi (119012270); choline/ethanolamine phosphotransferase: cept1b.

[Reaction sequence 78 (genes listed for only part of it)]
1. D-Glucose 1-phosphate <=> UDP-glucose. Reaction R00289 (119022212, ugp2b), as in step 3 of reaction sequence 72.
2. UDP-glucose <=> Amylose. UDP-glucose + Amylose <=> UDP + Amylose (R00292, EC 2.4.1.11). Catalysed by glycogen synthase: gys1 (119013373), gys2 (119032455); glycogenin: gyg1a (119004318), gyg1b (119008628), gyg2 (119015497).
3. From the substrate of step 1: D-Glucose 1-phosphate <=> ADP-glucose. Reaction R00948. No gene is listed for this step.
4. ADP-glucose <=> Amylose. Reaction R02421. No gene is listed for this step.
5. Amylose <=> Starch (R02110, EC 2.4.1.18). Catalysed by 1,4-alpha-glucan branching enzyme: gbe1b (119010155).

[Reaction sequence 79]
1. Betaine <=> N,N-Dimethylglycine. Betaine + L-Homocysteine <=> N,N-Dimethylglycine + L-Methionine (R02821, EC 2.1.1.5). Catalysed by betaine-homocysteine S-methyltransferase: 119018856, 119018903, 119018904, 119019260, 119019508, 119030143.
2. N,N-Dimethylglycine <=> Sarcosine. N,N-Dimethylglycine + Tetrahydrofolate + Electron-transferring flavoprotein <=> Sarcosine + 5,10-Methylenetetrahydrofolate + Reduced electron-transferring flavoprotein (R01565, EC 1.5.8.4). Catalysed by dimethylglycine dehydrogenase: dmgdh (119030451).
3. Sarcosine <=> Glycine. Sarcosine + Tetrahydrofolate + Electron-transferring flavoprotein <=> Glycine + 5,10-Methylenetetrahydrofolate + Reduced electron-transferring flavoprotein (R00611, EC 1.5.8.3). Catalysed by sarcosine dehydrogenase: sardh (119030407).

[Reaction sequence 80]
1. D-Mannose <=> D-Mannose 6-phosphate. ATP + D-Mannose <=> ADP + D-Mannose 6-phosphate (R01326, EC 2.7.1.1). Catalysed by hexokinase: hkdc1, 119018799, hk2, 119024612, 119031006.
2. D-Mannose 6-phosphate <=> D-Mannose 1-phosphate (R01818, EC 5.4.2.8). Catalysed by phosphomannomutase: pmm1 (119014625), pmm2 (119016682).
3. D-Mannose 1-phosphate <=> GDP-mannose. GTP + D-Mannose 1-phosphate <=> Diphosphate + GDP-mannose (R00885, EC 2.7.7.13). Catalysed by mannose-1-phosphate guanylyltransferase: gmppb (119021803), gmppaa (119026364).

[Reaction sequence 81 (genes listed for only part of it)]
1. Putrescine <=> N-Acetylputrescine. Reaction R01156. No gene is listed for this step.
2. N-Acetylputrescine <=> N4-Acetylaminobutanal. N-Acetylputrescine + H2O + Oxygen <=> N4-Acetylaminobutanal + Ammonia + Hydrogen peroxide (R04025, EC 1.4.3.4). Catalysed by monoamine oxidase: maoa (119026122), si:ch211-127i16.2 (119030287).
3. N4-Acetylaminobutanal <=> 4-Acetamidobutanoate. N4-Acetylaminobutanal + NAD+ + H2O <=> 4-Acetamidobutanoate + NADH + H+ (R05050, EC 1.2.1.3). Catalysed by aldehyde dehydrogenase (NAD+): 119006796, 119011577, aldh16a1 (119013508), 119030206, aldh3a2b (119031467); aldehyde dehydrogenase family 9 member A1: aldh9a1b (119011614), aldh9a1a.1 (119029163); aldehyde dehydrogenase family 7 member A1: aldh7a1.
4. 4-Acetamidobutanoate <=> 4-Aminobutanoate. Reaction R01987. No gene is listed for this step.

[Reaction sequence 82]
1. N-Acylsphingosine <=> Glucosylceramide. UDP-glucose + N-Acylsphingosine <=> UDP + Glucosylceramide (R01497, EC 2.4.1.80). Catalysed by ceramide glucosyltransferase: ugcg (119029426).
2. Glucosylceramide <=> Lactosylceramide. Glucosylceramide + UDP-alpha-D-galactose <=> Lactosylceramide + UDP (R03354, EC 2.4.1.274). Catalysed by beta-1,4-galactosyltransferase 6: b4galt6 (119028352); beta-1,4-galactosyltransferase 5: b4galt5 (119022148).

[Reaction sequence 83]
1. L-Glutamate <=> gamma-L-Glutamyl-L-cysteine. ATP + L-Glutamate + L-Cysteine <=> ADP + Orthophosphate + gamma-L-Glutamyl-L-cysteine (R00894, EC 6.3.2.2). Catalysed by glutamate---cysteine ligase catalytic subunit: gclc (119033375); glutamate---cysteine ligase regulatory subunit: gclm (119028274).
2. gamma-L-Glutamyl-L-cysteine <=> Glutathione. ATP + gamma-L-Glutamyl-L-cysteine + Glycine <=> ADP + Orthophosphate + Glutathione (R00497, EC 6.3.2.3). Catalysed by glutathione synthase: gss (119022847), 119023507.

[Reaction sequence 84]
1. 7-Dehydrocholesterol <=> Vitamin D3. 7-Dehydrocholesterol + hn <=> Vitamin D3 (R03311). Non-enzymatic.
2. Vitamin D3 <=> Calcidiol. Calcidiol + [Oxidized NADPH---hemoprotein reductase] + H2O <=> Vitamin D3 + [Reduced NADPH---hemoprotein reductase] + Oxygen (R03611, EC 1.14.14.24). Catalysed by vitamin D 25-hydroxylase: cyp2r1 (119017554).
3. Calcidiol <=> Calcitriol. Calcidiol + 2 Reduced adrenal ferredoxin + 2 H+ + Oxygen <=> Calcitriol + Oxidized adrenal ferredoxin + H2O (R03610, EC 1.14.15.18). Catalysed by calcidiol 1-monooxygenase (25-hydroxyvitamin D3 1alpha-hydroxylase): cyp27b1 (119021281).

[Reaction sequence 85]
1. Sphingosine <=> Sphingosine 1-phosphate. Sphingosine + ATP <=> Sphingosine 1-phosphate + ADP (R01926, EC 2.7.1.91). Catalysed by sphingosine kinase: sphk2 (119005970), 119013253, 119026682.
2. Sphingosine 1-phosphate <=> Ethanolamine phosphate. Sphingosine 1-phosphate <=> Ethanolamine phosphate + Hexadecenal (R06516, EC 4.1.2.27). Catalysed by sphinganine-1-phosphate aldolase: sgpl1 (119033549).

[Reaction sequence 86]
1. Lactosylceramide <=> Lc3Cer. UDP-N-acetyl-D-glucosamine + Lactosylceramide <=> UDP + Lc3Cer (R05971, EC 2.4.1.206). Catalysed by beta-1,3-N-acetylglucosaminyltransferase 5: b3gnt5b (119011858), b3gnt5a (119028402).
2. Lc3Cer <=> Lc4Cer. UDP-D-galactose + Lc3Cer <=> UDP + Lc4Cer (R06006, EC 2.4.1.86). Catalysed by beta-1,3-galactosyltransferase 1: 119014920, b3galt1b (119025255); beta-1,3-galactosyltransferase 2: 119007110, 119011261, 119018477, 119018478, b3galt8 (119019908), b3galt2 (119029136), 119029346, 119030490.

[Reaction sequence 87]
1. Starch <=> D-Glucose 1-phosphate. Starch + Orthophosphate <=> Amylose + D-Glucose 1-phosphate (R02111, EC 2.4.1.1). Catalysed by glycogen phosphorylase: pygl (119004547), 119027435, pygma (119031111), pygb (119033488); glycogen debranching enzyme: agla (119010827).
2. D-Glucose 1-phosphate <=> D-Glucose 6-phosphate (R08639, EC 5.4.2.2). Catalysed by phosphoglucomutase: 119011446, pgm1.

[Reaction sequence 88]
1. GDP-mannose <=> GDP-4-dehydro-6-deoxy-D-mannose. GDP-mannose <=> GDP-4-dehydro-6-deoxy-D-mannose + H2O (R00888, EC 4.2.1.47). Catalysed by GDPmannose 4,6-dehydratase: gmds (119029149).
2. GDP-4-dehydro-6-deoxy-D-mannose <=> GDP-L-fucose. GDP-L-fucose + NADP+ <=> GDP-4-dehydro-6-deoxy-D-mannose + NADPH + H+ (R05692, EC 1.1.1.271). Catalysed by GDP-L-fucose synthase: 119014373, 119014374, 119014795, 119017570, 119029229.

[Reaction sequence 89]
1. L-Fucose <=> L-Fucose 1-phosphate. ATP + L-Fucose <=> ADP + L-Fucose 1-phosphate (R03161, EC 2.7.1.52). Catalysed by fucokinase: 119024492.
2. L-Fucose 1-phosphate <=> GDP-L-fucose. GTP + L-Fucose 1-phosphate <=> Diphosphate + GDP-L-fucose (R01951, EC 2.7.7.30). Catalysed by fucose-1-phosphate guanylyltransferase: fpgt (119028189).

[Reaction sequence 90 (genes listed for only part of it)]
1. Cholesterol <=> 7alpha-Hydroxycholesterol. Cholesterol + Oxygen + [Reduced NADPH---hemoprotein reductase] <=> 7alpha-Hydroxycholesterol + [Oxidized NADPH---hemoprotein reductase] + H2O (R01463, EC 1.14.14.23). Catalysed by cholesterol 7alpha-monooxygenase: 119010555, 119010568.
2. 7alpha-Hydroxycholesterol <=> 7alpha-Hydroxycholest-4-en-3-one. 7alpha-Hydroxycholesterol + NAD+ <=> 7alpha-Hydroxycholest-4-en-3-one + NADH + H+ (R04263, EC 1.1.1.181). Catalysed by cholest-5-ene-3beta,7alpha-diol 3beta-dehydrogenase: hsd3b7 (119014449).
3. 7alpha-Hydroxycholest-4-en-3-one <=> 4-Cholesten-7alpha,12alpha-diol-3-one. 7alpha-Hydroxycholest-4-en-3-one + [Reduced NADPH---hemoprotein reductase] + Oxygen <=> 4-Cholesten-7alpha,12alpha-diol-3-one + [Oxidized NADPH---hemoprotein reductase] + H2O (R04826, EC 1.14.14.139). Catalysed by sterol 12-alpha-hydroxylase: 119011762.
4. 4-Cholesten-7alpha,12alpha-diol-3-one <=> 7alpha,12alpha-Dihydroxy-5beta-cholestan-3-one. 7alpha,12alpha-Dihydroxy-5beta-cholestan-3-one + NADP+ <=> 4-Cholesten-7alpha,12alpha-diol-3-one + NADPH + H+ (R04823, EC 1.3.1.3). Catalysed by 3-oxo-5-beta-steroid 4-dehydrogenase: 119024852, 119032114.
5. 7alpha,12alpha-Dihydroxy-5beta-cholestan-3-one <=> 3alpha,7alpha,12alpha-Trihydroxy-5beta-cholestane. Reaction R04824 or R04825. No gene is listed for this step.
6. 3alpha,7alpha,12alpha-Trihydroxy-5beta-cholestane <=> 3alpha,7alpha,12alpha,26-Tetrahydroxy-5beta-cholestane. 3alpha,7alpha,12alpha-Trihydroxy-5beta-cholestane + Oxygen + 2 H+ + 2 Reduced adrenal ferredoxin <=> 3alpha,7alpha,12alpha,26-Tetrahydroxy-5beta-cholestane + H2O + 2 Oxidized adrenal ferredoxin (R04807, EC 1.14.15.15). Catalysed by cholestanetriol 26-monooxygenase: si:ch211-113j14.1 (119015239), si:dkey-91i10.3 (119025758), 119026140.
7. 3alpha,7alpha,12alpha,26-Tetrahydroxy-5beta-cholestane <=> 3alpha,7alpha,12alpha-Trihydroxy-5beta-cholestan-26-al (R08759, EC 1.14.15.15). Catalysed by cholestanetriol 26-monooxygenase: si:ch211-113j14.1, si:dkey-91i10.3, 119026140.
8. 3alpha,7alpha,12alpha-Trihydroxy-5beta-cholestan-26-al <=> 3alpha,7alpha,12alpha-Trihydroxy-5beta-cholestanoate. 3alpha,7alpha,12alpha-Trihydroxy-5beta-cholestan-26-al + Oxygen + 2 H+ + 2 Reduced adrenal ferredoxin <=> 3alpha,7alpha,12alpha-Trihydroxy-5beta-cholestanoate + H2O + 2 Oxidized adrenal ferredoxin (R08761, EC 1.14.15.15). Catalysed by cholestanetriol 26-monooxygenase: si:ch211-113j14.1, si:dkey-91i10.3, 119026140.
9. 3alpha,7alpha,12alpha-Trihydroxy-5beta-cholestanoate <=> (25R)-3alpha,7alpha,12alpha-Trihydroxy-5beta-cholestan-26-oyl-CoA. Reaction R08733. No gene is listed for this step.
10. (25R)-3alpha,7alpha,12alpha-Trihydroxy-5beta-cholestan-26-oyl-CoA <=> (25S)-3alpha,7alpha,12alpha-Trihydroxy-5beta-cholestan-26-oyl-CoA (R08734, EC 5.1.99.4). Catalysed by alpha-methylacyl-CoA racemase: amacr (119029988).
11. (25S)-3alpha,7alpha,12alpha-Trihydroxy-5beta-cholestan-26-oyl-CoA <=> (24E)-3alpha,7alpha,12alpha-Trihydroxy-5beta-cholest-24-enoyl-CoA. Reaction R08735. No gene is listed for this step.
12. (24E)-3alpha,7alpha,12alpha-Trihydroxy-5beta-cholest-24-enoyl-CoA <=> (24R,25R)-3alpha,7alpha,12alpha,24-Tetrahydroxy-5beta-cholestanoyl-CoA. (24R,25R)-3alpha,7alpha,12alpha,24-Tetrahydroxy-5beta-cholestanoyl-CoA <=> (24E)-3alpha,7alpha,12alpha-Trihydroxy-5beta-cholest-24-enoyl-CoA + H2O (R04813, EC 4.2.1.107). Catalysed by (3R)-3-hydroxyacyl-CoA dehydrogenase / 3a,7a,12a-trihydroxy-5b-cholest-24-enoyl-CoA hydratase / enoyl-CoA hydratase 2: hsd17b4.
13. (24R,25R)-3alpha,7alpha,12alpha,24-Tetrahydroxy-5beta-cholestanoyl-CoA <=> 3alpha,7alpha,12alpha-Trihydroxy-5beta-24-oxocholestanoyl-CoA. (24R,25R)-3alpha,7alpha,12alpha,24-Tetrahydroxy-5beta-cholestanoyl-CoA + NAD+ <=> 3alpha,7alpha,12alpha-Trihydroxy-5beta-24-oxocholestanoyl-CoA + NADH + H+ (R04812, EC 1.1.1.-). Catalysed by (3R)-3-hydroxyacyl-CoA dehydrogenase / 3a,7a,12a-trihydroxy-5b-cholest-24-enoyl-CoA hydratase / enoyl-CoA hydratase 2: hsd17b4.
14. 3alpha,7alpha,12alpha-Trihydroxy-5beta-24-oxocholestanoyl-CoA <=> Choloyl-CoA. Propanoyl-CoA + Choloyl-CoA <=> CoA + 3alpha,7alpha,12alpha-Trihydroxy-5beta-24-oxocholestanoyl-CoA (R03719, EC 2.3.1.176). Catalysed by sterol carrier protein 2: scp2a.
15. Choloyl-CoA <=> Cholic acid. Choloyl-CoA + H2O <=> Cholic acid + CoA (R07296, EC 3.1.2.27). Catalysed by bile acid-CoA:amino acid N-acyltransferase: 119021228; acyl-CoA thioesterase 8: acot8 (119020976).
16. From the product of step 2: 7alpha-Hydroxycholest-4-en-3-one <=> 7alpha-Hydroxy-5beta-cholestan-3-one. 7alpha-Hydroxy-5beta-cholestan-3-one + NADP+ <=> 7alpha-Hydroxycholest-4-en-3-one + NADPH + H+ (R04817, EC 1.3.1.3). Catalysed by 3-oxo-5-beta-steroid 4-dehydrogenase: 119024852, 119032114.
17. 7alpha-Hydroxy-5beta-cholestan-3-one <=> 3alpha,7alpha-Dihydroxy-5beta-cholestane. Reaction R04818 or R04819. No gene is listed for this step.
18. 3alpha,7alpha-Dihydroxy-5beta-cholestane <=> 3alpha,7alpha,26-Trihydroxy-5beta-cholestane. 3alpha,7alpha-Dihydroxy-5beta-cholestane + Oxygen + 2 H+ + 2 Reduced adrenal ferredoxin <=> 3alpha,7alpha,26-Trihydroxy-5beta-cholestane + H2O + 2 Oxidized adrenal ferredoxin (R04806, EC 1.14.15.15). Catalysed by cholestanetriol 26-monooxygenase: si:ch211-113j14.1, si:dkey-91i10.3, 119026140.
19. 3alpha,7alpha,26-Trihydroxy-5beta-cholestane <=> 3alpha,7alpha-Dihydroxy-5beta-cholestan-26-al (R08758, EC 1.14.15.15). Catalysed by cholestanetriol 26-monooxygenase: si:ch211-113j14.1, si:dkey-91i10.3, 119026140.
20. 3alpha,7alpha-Dihydroxy-5beta-cholestan-26-al <=> 3alpha,7alpha-Dihydroxy-5beta-cholestanate. 3alpha,7alpha-Dihydroxy-5beta-cholestan-26-al + Oxygen + 2 H+ + 2 Reduced adrenal ferredoxin <=> 3alpha,7alpha-Dihydroxy-5beta-cholestanate + H2O + 2 Oxidized adrenal ferredoxin (R08760, EC 1.14.15.15). Catalysed by cholestanetriol 26-monooxygenase: si:ch211-113j14.1, si:dkey-91i10.3, 119026140.
21. 3alpha,7alpha-Dihydroxy-5beta-cholestanate <=> (25R)-3alpha,7alpha-Dihydroxy-5beta-cholestanoyl-CoA. Reaction R08738. No gene is listed for this step.
22. (25R)-3alpha,7alpha-Dihydroxy-5beta-cholestanoyl-CoA <=> (25S)-3alpha,7alpha-Dihydroxy-5beta-cholestanoyl-CoA (R08739, EC 5.1.99.4). Catalysed by alpha-methylacyl-CoA racemase: amacr.
23. (25S)-3alpha,7alpha-Dihydroxy-5beta-cholestanoyl-CoA <=> (24E)-3alpha,7alpha-Dihydroxy-5beta-cholest-24-enoyl-CoA. Reaction R08740. No gene is listed for this step.
24. (24E)-3alpha,7alpha-Dihydroxy-5beta-cholest-24-enoyl-CoA <=> (24R,25R)-3alpha,7alpha,24-Trihydroxy-5beta-cholestanoyl-CoA. (24E)-3alpha,7alpha-Dihydroxy-5beta-cholest-24-enoyl-CoA + H2O <=> (24R,25R)-3alpha,7alpha,24-Trihydroxy-5beta-cholestanoyl-CoA (R04809, EC 4.2.1.107). Catalysed by (3R)-3-hydroxyacyl-CoA dehydrogenase / 3a,7a,12a-trihydroxy-5b-cholest-24-enoyl-CoA hydratase / enoyl-CoA hydratase 2: hsd17b4.
25. (24R,25R)-3alpha,7alpha,24-Trihydroxy-5beta-cholestanoyl-CoA <=> 3alpha,7alpha-Dihydroxy-5beta-24-oxocholestanoyl-CoA. (24R,25R)-3alpha,7alpha,24-Trihydroxy-5beta-cholestanoyl-CoA + NAD+ <=> 3alpha,7alpha-Dihydroxy-5beta-24-oxocholestanoyl-CoA + NADH + H+ (R04810, EC 1.1.1.-). Catalysed by (3R)-3-hydroxyacyl-CoA dehydrogenase / 3a,7a,12a-trihydroxy-5b-cholest-24-enoyl-CoA hydratase / enoyl-CoA hydratase 2: hsd17b4.
26. 3alpha,7alpha-Dihydroxy-5beta-24-oxocholestanoyl-CoA <=> Chenodeoxycholoyl-CoA. Propanoyl-CoA + Chenodeoxycholoyl-CoA <=> CoA + 3alpha,7alpha-Dihydroxy-5beta-24-oxocholestanoyl-CoA (R04811, EC 2.3.1.176). Catalysed by sterol carrier protein 2: scp2a.
27. Chenodeoxycholoyl-CoA <=> Chenodeoxycholate. Chenodeoxycholate + CoA <=> Chenodeoxycholoyl-CoA + H2O (R03974, EC 3.1.2.27). Catalysed by bile acid-CoA:amino acid N-acyltransferase: 119021228; acyl-CoA thioesterase 8: acot8.

[Reaction sequence 91 (genes listed for only part of it)]
1. D-Ribulose 1,5-bisphosphate <=> 2-Phosphoglycolate + 3-Phospho-D-glycerate. Reaction R03140. No gene is listed for this step.
2. 2-Phosphoglycolate <=> Glycolate. 2-Phosphoglycolate + H2O <=> Glycolate + Orthophosphate (R01334, EC 3.1.3.18). Catalysed by phosphoglycolate phosphatase: pgp (119009789).
3. Glycolate + Oxygen <=> Glyoxylate + Hydrogen peroxide (R00475, EC 1.1.3.15). Catalysed by (S)-2-hydroxy-acid oxidase: hao1 (119015569), hao2 (119026306).
4. Hydrogen peroxide => Oxygen. 2 Hydrogen peroxide <=> Oxygen + 2 H2O (R00009, EC 1.11.1.6). Catalysed by catalase: cat (119024435).
5. From the product of step 3: Glyoxylate + L-Glutamate <=> 2-Oxoglutarate + Glycine. Glycine + 2-Oxoglutarate <=> Glyoxylate + L-Glutamate (R00372, EC 2.6.1.44). Catalysed by alanine-glyoxylate transaminase / (R)-3-amino-2-methylpropionate-pyruvate transaminase: 119030376, 119030541; alanine-glyoxylate transaminase / serine-glyoxylate transaminase / serine-pyruvate transaminase: agxtb (119010603), agxta (119028740).
Alternative to step 5: Glyoxylate <=> Glycine. L-Alanine + Glyoxylate <=> Pyruvate + Glycine (R00369, EC 2.6.1.44). Catalysed by alanine-glyoxylate transaminase / (R)-3-amino-2-methylpropionate-pyruvate transaminase: 119030376, 119030541; alanine-glyoxylate transaminase / serine-glyoxylate transaminase / serine-pyruvate transaminase: agxtb, agxta.
6. Glycine <=> L-Serine. Reaction R00945 (shmt1, shmt2, 119023124), as in step 1 of reaction sequence 37.
7. L-Serine + Glyoxylate <=> Hydroxypyruvate + Glycine (R00588, EC 2.6.1.45). Catalysed by alanine-glyoxylate transaminase / serine-glyoxylate transaminase / serine-pyruvate transaminase: agxtb, agxta.
8. Hydroxypyruvate <=> D-Glycerate. D-Glycerate + NAD+ <=> Hydroxypyruvate + NADH + H+ (R01388, EC 1.1.1.81). Catalysed by glyoxylate/hydroxypyruvate reductase: grhpra (119007120), grhprb (119023073). Alternatively: D-Glycerate + NADP+ <=> Hydroxypyruvate + NADPH + H+ (R01392, EC 1.1.1.79, 1.1.1.81). Catalysed by glyoxylate/hydroxypyruvate reductase: grhpra, grhprb.
9. D-Glycerate <=> 3-Phospho-D-glycerate. Reaction R01514. No gene is listed for this step.
10. From the product of step 7: Glycine <=> Ammonia. Reaction R01221 (gldc, dldh, amt, gcshb, 119024110), as in step 4 of reaction sequence 53.

[Reaction sequence 92 (genes listed for only part of it)]
1. GTP <=> Formamidopyrimidine nucleoside triphosphate. Reaction R00428 (gch2, gch1, 119028813, 119033759), as in step 1 of reaction sequence 29.
2. Formamidopyrimidine nucleoside triphosphate <=> 2,5-Diaminopyrimidine nucleoside triphosphate. Reaction R05046 (gch2, gch1, 119028813, 119033759), as in step 2 of reaction sequence 29.
3. 2,5-Diaminopyrimidine nucleoside triphosphate <=> 2,5-Diamino-6-(5'-triphosphoryl-3',4'-trihydroxy-2'-oxopentyl)-amino-4-oxopyrimidine. Reaction R05048 (gch2, gch1, 119028813, 119033759), as in step 3 of reaction sequence 29.
4. 2,5-Diamino-6-(5'-triphosphoryl-3',4'-trihydroxy-2'-oxopentyl)-amino-4-oxopyrimidine <=> 7,8-Dihydroneopterin 3'-triphosphate. Reaction R04639 (gch2, gch1, 119028813, 119033759), as in step 4 of reaction sequence 29.
5. 7,8-Dihydroneopterin 3'-triphosphate <=> Dihydroneopterin phosphate. Reaction R04638. No gene is listed for this step.
6. Dihydroneopterin phosphate <=> 7,8-Dihydroneopterin. Reaction R04621. No gene is listed for this step.
Alternative to steps 5-6: 7,8-Dihydroneopterin 3'-triphosphate <=> 7,8-Dihydroneopterin. 7,8-Dihydroneopterin 3'-triphosphate + 3 H2O <=> 7,8-Dihydroneopterin + 3 Orthophosphate (R04620, EC 3.1.3.1). Catalysed by alkaline phosphatase: alp3 (119013277), alpl (119020658), alpi.1 (119028671), 119028796.
7. 7,8-Dihydroneopterin <=> 6-(Hydroxymethyl)-7,8-dihydropterin. Reaction R03504. No gene is listed for this step.
8. 6-(Hydroxymethyl)-7,8-dihydropterin <=> 6-Hydroxymethyl-7,8-dihydropterin diphosphate. Reaction R03503. No gene is listed for this step.
9. From the product of step 7: 6-(Hydroxymethyl)-7,8-dihydropterin <=> Dihydropteroate. Reaction R03066. No gene is listed for this step.
10. From the product of step 8: 6-Hydroxymethyl-7,8-dihydropterin diphosphate <=> Dihydropteroate. Reaction R03067. No gene is listed for this step.
11. Dihydropteroate <=> Dihydrofolate. ATP + Dihydropteroate + L-Glutamate <=> ADP + Orthophosphate + Dihydrofolate (R02237, EC 6.3.2.17). Catalysed by folylpolyglutamate synthase: fpgs (119030238).
12. Dihydrofolate <=> Tetrahydrofolate. Tetrahydrofolate + NAD+ <=> Dihydrofolate + NADH + H+ (R00936, EC 1.5.1.3). Catalysed by dihydrofolate reductase: dhfr (119019425), zgc:153031 (119025142). Alternatively: Tetrahydrofolate + NADP+ <=> Dihydrofolate + NADPH + H+ (R00939, EC 1.5.1.3). Catalysed by dihydrofolate reductase: dhfr, zgc:153031.

[Reaction sequence 93]
1. 1-Phosphatidyl-D-myo-inositol <=> (GlcNAc)1 (Ino-P)1. UDP-N-acetyl-D-glucosamine + 1-Phosphatidyl-D-myo-inositol <=> UDP + G00143 (R05916, EC 2.4.1.198). Catalysed by phosphatidylinositol N-acetylglucosaminyltransferase subunit A: piga (119026190); phosphatidylinositol N-acetylglucosaminyltransferase subunit H: pigh (119012182); phosphatidylinositol N-acetylglucosaminyltransferase subunit C: pigc (119029353); phosphatidylinositol N-acetylglucosaminyltransferase subunit Q: pigq (119014542); phosphatidylinositol N-acetylglucosaminyltransferase subunit P: pigp (119009390); dolichol phosphate-mannose biosynthesis regulatory protein: dpm2 (119030509); phosphatidylinositol N-acetylglucosaminyltransferase subunit Y: pyurf (119024909).
2. (GlcNAc)1 (Ino-P)1 <=> (GlcN)1 (Ino-P)1. G00143 + H2O <=> G00144 + Acetate (R05917, EC 3.5.1.89). Catalysed by N-acetylglucosaminylphosphatidylinositol deacetylase: pigl (119031696).

Name of this pathway: Metabolic pathways - Acanthopagrus latus (yellowfin seabream)
KEGG pathway alat01100
